Model Exported from COBRA Toolbox (Ampholyt/ppa-yli-comparison): genome-scale metabolic model of Yarrowia lipolytica CLIB122
File iYali4_corr.xml in the GitHub repository Ampholyt/ppa-yli-comparison.

The model has 1987 reactions, 1683 metabolites and 901 genes. Metabolites by compartment: cytoplasm 1683.

Subsystems (reactions, genes):
- Exchange: 151, 1
- Transport, extracellular: 143, 146
- Transport, mitochondrion: 101, 25
- Fatty acid degradation: 95, 18
- Sphingolipid metabolism: 87, 11
- Purine metabolism: 86, 55
- group1: 81, 37
- Inositol phosphate metabolism: 64, 27
- Pyrimidine metabolism: 64, 28
- Transport, ER membrane: 54, 0
- Transport, peroxisome: 45, 4
- Glycerophospholipid metabolism: 44, 28
- Steroid biosynthesis: 41, 18
- Transport, ER to Golgi: 40, 0
- Fatty acid elongation: 34, 6
- Fatty acid metabolism: 31, 13
- Terpenoid backbone biosynthesis: 31, 9
- Glycine, serine and threonine metabolism: 30, 23
- Transport, nucleus: 30, 0
- Arginine and proline metabolism: 28, 27
- Transport, lipid particle: 28, 0
- Phenylalanine, tyrosine and tryptophan biosynthesis: 26, 17
- Aminoacyl-tRNA biosynthesis: 26, 26
- Glycolysis/Gluconeogenesis: 25, 34
- Valine, leucine and isoleucine biosynthesis: 24, 13
- Transport, ER membrane to lipid particle: 24, 0
- Transport, vacuole: 22, 9
- Cysteine and methionine metabolism: 21, 20
- Transport, envelope: 21, 0
- Transport, ER: 20, 0
- Glycerolipid metabolism: 19, 26
- Nicotinate and nicotinamide metabolism: 19, 15
- Citrate cycle (TCA cycle): 17, 23
- Fatty acid biosynthesis: 16, 9
- Model specific: 15, 0
- One carbon pool by folate: 14, 10
- Pyruvate metabolism: 13, 15
- Folate biosynthesis: 13, 9
- Porphyrin and chlorophyll metabolism: 13, 14
- Alanine, aspartate and glutamate metabolism: 12, 10
- Pantothenate and CoA biosynthesis: 12, 10
- Pentose phosphate pathway: 12, 11
- Glyoxylate and dicarboxylate metabolism: 12, 17
- Alkane metabolism: 12, 13
- Riboflavin metabolism: 11, 9
- Tryptophan metabolism: 11, 8
- Fructose and mannose metabolism: 11, 10
- Pentose and glucuronate interconversions: 11, 14
- Transport, ER membrane to cell envelope: 11, 0
- Starch and sucrose metabolism: 10, 21
- Histidine metabolism: 10, 8
- Ubiquinone and other terpenoid-quinone biosynthesis: 10, 10
- Oxidative phosphorylation: 10, 42
- Amino sugar and nucleotide sugar metabolism: 10, 16
- Lysine biosynthesis: 9, 10
- Glutathione metabolism: 9, 10
- Thiamine metabolism: 9, 4
- Transport, mitochondrial membrane: 9, 0
- Sulfur metabolism: 7, 8
- Glycosylphosphatidylinositol (GPI)-anchor biosynthesis: 7, 9
- Transport, vacuolar membrane: 7, 0
- Transport, ER membrane to vacuolar membrane: 7, 0
- Vitamin B6 metabolism: 6, 3
- Galactose metabolism: 6, 5
- Arachidonic acid metabolism: 6, 1
- Transport, Golgi membrane: 6, 0
- Transport, mitochondrion to mitochondrial membrane: 6, 0
- Valine, leucine and isoleucine degradation: 6, 6
- N-Glycan biosynthesis: 5, 10
- Transport, Golgi: 5, 0
- Transport, ER membrane to Golgi membrane: 5, 0
- Biotin metabolism: 4, 3
- Synthesis and degradation of ketone bodies: 4, 3
- Transport, ER to ER membrane: 4, 0
- Transport, ER membrane to mitochondrial membrane: 4, 0
- Propanoate metabolism: 3, 5
- Butanoate metabolism: 3, 3
- beta-Alanine metabolism: 3, 7
- Methane metabolism: 3, 12
- Thioredoxin: 3, 5
- Nitrogen metabolism: 3, 0
- Lysine degradation: 3, 3
- ATPase: 2, 14
- Fatty acid desaturation: 2, 1
- Maintenance: 1, 1
- Diphtamide biosynthesis: 1, 1
- C5-branched dibasic acid metabolism: 1, 2
- Cysteine and methionine metabolism, one carbon pool by folate: 1, 1
- Phenylalanine metabolism: 1, 3
- Carbon metabolism: 1, 1
- Taurine and hypotaurine metabolism: 1, 1
- Polyprenyl biosynthesis: 1, 1
- Transport, golgi: 1, 1
- Transport, ER membrane to nucleus: 1, 0

Biomass reaction yeast 5 biomass pseudoreaction: 59.3 H2O + 0.268 L-glutamate + 0.05 L-methionine + 0.051 AMP + 0.00359 dAMP + 0.051 GMP + 0.05 CMP + 0.357 L-alanine + 0.268 L-glutamine + 59.3 ATP + 0.067 UMP + 0.172 L-aspartate + 0.325 L-glycine + 0.0234 trehalose + 0.136 L-arginine + 0.172 L-asparagine + 0.254 L-serine + 0.0429 L-cysteine + 0.00243 dCMP + 0.00243 dGMP + 0.00359 dTMP + 0.519 glycogen + 0.075 L-histidine + 0.172 L-isoleucine + 0.129 L-proline + 0.197 L-threonine + 0.028 L-tryptophan + 0.25 L-leucine + 0.239 L-lysine + 0.114 L-phenylalanine + 0.0009 riboflavin + 0.02 sulphate + 0.0965 L-tyrosine + 0.257 L-valine + 1.14 (1-3)-beta-D-glucan + 0.821 mannan + lipid => 58.7 H+_p+1 + 59.3 phosphate + 59.3 ADP + biomass

Biomass reaction yeast 6 biomass pseudoreaction: 1.1348 (1-6)-beta-D-glucan + 59.276 H2O + 0.046 AMP + 0.0036 dAMP + 0.046 GMP + 0.0447 CMP + 59.276 ATP + 0.0599 UMP + 0.4588 Ala-tRNA(Ala)_C13H22NO11PR2(C5H8O6PR)n + 0.0234 trehalose + 0.1607 Arg-tRNA(Arg)_C21H33N9O11PR(C5H8O6PR)n + 0.1017 Asn-tRNA(Asn)_C14H23N2O12PR2(C5H8O6PR)n + 0.2975 Asp-tRNA(Asp)_C14H22NO13PR2(C5H8O6PR)n + 0.0066 Cys-tRNA(Cys)_C18H26N6O11PSR(C5H8O6PR)n + 0.0024 dCMP + 0.0024 dGMP + 0.0036 dTMP + 0.5185 glycogen + 0.1054 Gln-tRNA(Gln)_C20H29N7O12PR(C5H8O6PR)n + 0.3018 Glu-tRNA(Glu)_C20H28N6O13PR(C5H8O6PR)n + 0.2904 Gly-tRNA(Gly)_C12H20NO11PR2(C5H8O6PR)n + 0.0663 His-tRNA(His)_C16H24N3O11PR2(C5H8O6PR)n + 0.1927 Ile-tRNA(Ile)_C21H32N6O11PR(C5H8O6PR)n + 0.2964 Leu-tRNA(Leu)_C21H32N6O11PR(C5H8O6PR)n + 0.2862 Lys-tRNA(Lys) + 0.0507 Met-tRNA(Met)_C20H30N6O11PSR(C5H8O6PR)n + 0.1339 Phe-tRNA(Phe)_C19H26NO11PR2(C5H8O6PR)n + 0.1647 Pro-tRNA(Pro) + 0.00099 riboflavin + 0.1854 Ser-tRNA(Ser)_C13H22NO12PR2(C5H8O6PR)n + 0.02 sulphate + 0.1914 Thr-tRNA(Thr)_C14H24NO12PR2(C5H8O6PR)n + 0.0284 Trp-tRNA(Trp)_C26H31N7O11PR(C5H8O6PR)n + 0.102 Tyr-tRNA(Tyr) + 0.2646 Val-tRNA(Val)_C20H30N6O11PR(C5H8O6PR)n + 1.1348 (1-3)-beta-D-glucan + 0.8079 mannan + lipid => 59.305 H+_p+1 + 58.7 phosphate + 59.276 ADP + 0.4588 tRNA(Ala) + 0.1607 tRNA(Arg) + 0.1017 tRNA(Asn) + 0.2975 tRNA(Asp) + 0.0066 tRNA(Cys) + 0.1054 tRNA(Gln) + 0.3018 tRNA(Glu) + 0.2904 tRNA(Gly) + 0.0663 tRNA(His) + 0.1927 tRNA(Ile) + 0.2964 tRNA(Leu) + 0.2862 tRNA(Lys) + 0.0507 tRNA(Met) + 0.1339 tRNA(Phe) + 0.1647 tRNA(Pro) + 0.1854 tRNA(Ser) + 0.1914 tRNA(Thr) + 0.0284 tRNA(Trp) + 0.102 tRNA(Tyr) + 0.2646 tRNA(Val) + biomass